Aminoacyl-tRNA biosynthesis in Thiomonas intermedia (strain K12)
Subsystem of Path2Models BMID000000141524, a genome-scale metabolic model of Thiomonas intermedia (strain K12). It holds 27 reactions and 51 genes.
The model assigns no subsystems; reactions are grouped by the KEGG pathway of their KEGG reaction, so a group may be only a fragment of its pathway. Arrows are two-way because the pipeline did not curate directions.

1. 10-Formyltetrahydrofolate:L-methionyl-tRNA N-formyltransferase, EC 2.1.2.9
   (6S)-5,6,7,8-tetrahydrofolate + N-formylmethionyl-tRNA(fMet) <-> 10-formyltetrahydrofolate(2-) + Met-tRNA(Met)  (intracellular)
   Genes: Tint_0089 or Tint_1739

2. L-Methionine:tRNAMet ligase (AMP-forming), EC 6.1.1.10
   H(+) + diphosphate(3-) + AMP + Met-tRNA(Met) <-> ATP + L-methionine zwitterion + tRNA(Met)  (intracellular)
   Genes: Tint_0988 or MetaCyc_GH6C_997_MONOMER

3. L-Cysteine:tRNA(Cys) ligase (AMP-forming), EC 6.1.1.16
   H(+) + ATP + L-cysteine zwitterion + tRNA(Cys) <-> diphosphate(3-) + AMP + L-cysteinyl-tRNA(Cys)  (intracellular)
   Genes: Tint_0423 or MetaCyc_GH6C_427_MONOMER

4. L-glutamate:tRNA(Glu) ligase (AMP-forming), EC 6.1.1.17, 6.1.1.24
   ATP + L-glutamate + tRNA(Glu) <-> diphosphate(3-) + AMP + L-glutamyl-tRNA(Glu)  (intracellular)
   Genes: Tint_2316 or MetaCyc_GH6C_2351_MONOMER

5. Glu-tRNA(Gln):L-glutamine amido-ligase(ADP-forming), EC 6.3.5.7
   H2O + ATP + L-glutamine zwitterion + L-glutamyl-tRNA(Glu) <-> 2 H(+) + ADP + L-glutamate + Gln-tRNA(Gln) + phosphate  (intracellular)
   Genes: Tint_0154 or Tint_0156 or Tint_0157 or MetaCyc_GH6C_154_MONOMER or MetaCyc_GH6C_156_MONOMER or MetaCyc_GH6C_157_MONOMER

6. L-Glutamine:tRNA(Gln) ligase (AMP-forming), EC 6.1.1.18
   H(+) + diphosphate(3-) + AMP + Gln-tRNA(Gln) <-> ATP + L-glutamine zwitterion + tRNA(Gln)  (intracellular)
   Genes: Tint_0883 or MetaCyc_GH6C_891_MONOMER or MetaCyc_GH6C_2623_MONOMER

7. Asp-tRNA(Asn):L-glutamine amido-ligase (ADP-forming), EC 6.3.5.6
   H2O + ATP + L-glutamine zwitterion + L-aspartyl-tRNA(Asn) <-> 2 H(+) + ADP + L-glutamate + Asn-tRNA(Asn) + phosphate  (intracellular)
   Genes: Tint_0154 or Tint_0156 or Tint_0157 or MetaCyc_GH6C_154_MONOMER or MetaCyc_GH6C_156_MONOMER or MetaCyc_GH6C_157_MONOMER

8. L-Asparagine:tRNA(Asn) ligase (AMP-forming), EC 6.1.1.22
   H(+) + diphosphate(3-) + AMP + Asn-tRNA(Asn) <-> L-asparagine zwitterion + ATP + tRNA(Asn)  (intracellular)

9. L-Aspartate:tRNAAsp ligase (AMP-forming), EC 6.1.1.-, 6.1.1.23
   ATP + L-aspartate(1-) + tRNA(Asn) <-> diphosphate(3-) + AMP + L-aspartyl-tRNA(Asn)  (intracellular)

10. L-Aspartate:tRNA(Asp) ligase (AMP-forming), EC 6.1.1.12, 6.1.1.23
   ATP + L-aspartate(1-) + tRNA(Asp) <-> diphosphate(3-) + AMP + L-aspartyl-tRNA(Asn)  (intracellular)
   Genes: Tint_2782 or MetaCyc_GH6C_2823_MONOMER

11. L-Isoleucine:tRNA(Ile) ligase (AMP-forming), EC 6.1.1.5
   H(+) + diphosphate(3-) + AMP + L-isoleucyl-tRNA(Ile) <-> L-isoleucine zwitterion + ATP + tRNA(Ile)  (intracellular)
   Genes: Tint_1328 or MetaCyc_GH6C_1342_MONOMER

12. L-Histidine:tRNA(His) ligase (AMP-forming), EC 6.1.1.21
   H(+) + diphosphate(3-) + AMP + L-histidyl-tRNA(His) <-> L-histidine zwitterion + ATP + tRNA(His)  (intracellular)
   Genes: Tint_1773 or MetaCyc_GH6C_1798_MONOMER

13. L-Phenylalanine:tRNA(Ala) ligase (AMP-forming), EC 6.1.1.20
   H(+) + diphosphate(3-) + AMP + L-phenylalanyl-tRNA(Phe) <-> ATP + tRNA(Phe) + L-phenylalanine  (intracellular)
   Genes: Tint_1374 or Tint_1375 or MetaCyc_GH6C_1390_MONOMER or MetaCyc_GH6C_1391_MONOMER

14. L-Arginine:tRNA(Arg) ligase (AMP-forming), EC 6.1.1.19
   2 H(+) + diphosphate(3-) + AMP + Arg-tRNA(Arg) <-> ATP + L-argininium(1+) + tRNA(Arg)  (intracellular)
   Genes: Tint_2750 or MetaCyc_GH6C_2791_MONOMER

15. glycine:tRNA(Gly) ligase (AMP-forming), EC 6.1.1.14
   H(+) + diphosphate(3-) + AMP + glycyl-tRNA(Gly) <-> glycine + ATP + tRNA(Gly)  (intracellular)
   Genes: Tint_0021 or Tint_0022 or MetaCyc_GH6C_21_MONOMER or MetaCyc_GH6C_22_MONOMER

16. L-Serine:tRNA(Ser) ligase (AMP-forming), EC 6.1.1.11
   H(+) + diphosphate(3-) + AMP + L-seryl-tRNA(Ser) <-> ATP + L-serine + tRNA(Ser)  (intracellular)
   Genes: Tint_1646 or MetaCyc_GH6C_1666_MONOMER

17. L-serine:tRNASec ligase (AMP-forming), EC 6.1.1.11
   H(+) + ATP + L-serine + tRNA(Sec) <-> diphosphate(3-) + AMP + L-seryl-tRNA(Sec)  (intracellular)
   Genes: Tint_1646 or MetaCyc_GH6C_1666_MONOMER

18. L-Valine:tRNAVal ligase (AMP-forming), EC 6.1.1.9
   H(+) + diphosphate(3-) + AMP + L-valyl-tRNA(Val) <-> L-valine zwitterion + ATP + tRNA(Val)  (intracellular)
   Genes: Tint_1864 or MetaCyc_GH6C_1892_MONOMER

19. L-Alanine:tRNA(Ala) ligase (AMP-forming), EC 6.1.1.7
   H(+) + diphosphate(3-) + AMP + Ala-tRNA(Ala) <-> ATP + L-alanine zwitterion + tRNA(Ala)  (intracellular)
   Genes: Tint_0778 or MetaCyc_GH6C_786_MONOMER

20. L-Lysine:tRNALys ligase (AMP-forming), EC 6.1.1.6
   H(+) + ATP + L-lysinium(1+) + MNXM95609 <-> diphosphate(3-) + AMP + L-lysyl-tRNA(Lys)  (intracellular)
   Genes: Tint_0409 or MetaCyc_GH6C_413_MONOMER

21. L-Leucine:tRNA(Leu) ligase (AMP-forming), EC 6.1.1.4
   H(+) + diphosphate(3-) + AMP + Leu-tRNA(Leu) <-> L-leucine zwitterion + ATP + tRNA(Leu)  (intracellular)
   Genes: Tint_0148 or MetaCyc_GH6C_148_MONOMER

22. L-Threonine:tRNA(Thr) ligase (AMP-forming), EC 6.1.1.3
   H(+) + diphosphate(3-) + AMP + L-threonyl-tRNA(Thr) <-> L-threonine zwitterion + ATP + tRNA(Thr)  (intracellular)
   Genes: Tint_1370 or MetaCyc_GH6C_1386_MONOMER

23. L-Tryptophan -tRNA(Trp) ligase (AMP-forming), EC 6.1.1.2
   H(+) + diphosphate(3-) + AMP + L-tryptophyl-tRNA(Trp) <-> ATP + tRNA(Trp) + L-tryptophan zwitterion  (intracellular)
   Genes: Tint_1332 or MetaCyc_GH6C_1346_MONOMER

24. L-Tyrosine:tRNA(Tyr) ligase (AMP-forming), EC 6.1.1.1
   H(+) + diphosphate(3-) + AMP + L-tyrosyl-tRNA(Tyr) <-> ATP + L-tyrosine zwitterion + tRNA(Tyr)  (intracellular)
   Genes: Tint_0075 or MetaCyc_GH6C_75_MONOMER

25. L-proline:tRNA(Pro) ligase (AMP-forming), EC 6.1.1.15
   H(+) + diphosphate(3-) + AMP + L-prolyl-tRNA(Pro) <-> L-proline + ATP + tRNA(Pro)  (intracellular)
   Genes: Tint_0517 or MetaCyc_GH6C_524_MONOMER

26. L-Glutamate:tRNA(Gln) ligase (AMP-forming), EC 6.1.1.24
   H(+) + ATP + tRNA(Gln) + L-glutamate <-> diphosphate(3-) + AMP + L-glutamyl-tRNA(Glu)  (intracellular)
   Genes: MetaCyc_GH6C_2351_MONOMER

27. selenophosphate:L-seryl-tRNASec selenium transferase, EC 2.9.1.1
   H(+) + phosphate + L-selenocysteinyl-tRNA(Sec) <-> selenophosphate + L-seryl-tRNA(Sec)  (intracellular)